Gut microbiome atlas model msp_0134: Nitrotoluene degradation
Organism: Megamonas funiformis == rupellensis (metagenomic species pangenome msp_0134)
3 reactions.
The model file names no subsystems; reactions are grouped by the subsystem or pathway that their identifiers have in BiGG, VMH, KEGG or MetaCyc, so a group may be only a fragment of its pathway.

1. rxn07804, EC 1.-.-.-
   2 NADPH + 2 H+ + Trinitrotoluene → H2O + 2 NADP + 4-Hydroxylamino-2,6-dinitrotoluene  (cytosol)

2. rxn07807, EC 1.-.-.-
   2 NADH + 2 H+ + Trinitrotoluene → H2O + 2 NAD + 4-Hydroxylamino-2,6-dinitrotoluene  (cytosol)

3. rxn07832, EC 1.-.-.-
   2 NADH + 2 H+ + Trinitrotoluene ⇌ H2O + 2 NAD + 2-Hydroxylamino-4,6-dinitrotoluene  (cytosol)